Automatically generated model for Zebrafish-Muscle-wt - Zebrafish-Muscle-wt (SimonLammmm/ad-pd-retinoid): Alanine, aspartate and glutamate metabolism
Organism: an organism or community that the file does not name
5 reactions.
The model file names no subsystems; reactions are grouped by the subsystem or pathway that their identifiers have in BiGG, VMH, KEGG or MetaCyc, so a group may be only a fragment of its pathway.

reaction | equation | compartment | EC | gene rule | PMID
Carbon-dioxide:ammonia ligase (ADP-forming,carbamate-phosphorylating) [mitochondria] | H2O + 2 ATP + CO2 + Ammonia ⇌ 2 ADP + Phosphate + Carbamoyl phosphate | mitochondrial matrix | 6.3.4.16 | - | -
L-Aspartic acid:oxygen oxidoreductase (deaminating) [mitochondria] | H2O + O2 + L-Aspartate → Ammonia + Hydrogen peroxide + Oxaloacetate | mitochondrial matrix | 1.4.3.2 | - | -
L-Alanine:glyoxylate aminotransferase [mitochondria] | L-Alanine + Glyoxylate → Pyruvate + Glycine | mitochondrial matrix | 2.6.1.44 | - | -
(S)-1-pyrroline-5-carboxylate:NADP+ oxidoreductase [mitochondria] | 2 H2O + NADP+ + 1-Pyrroline-5-carboxylate → NADPH + L-Glutamate + H+ | mitochondrial matrix | 1.5.1.12 | - | -
L-glutamate:NAD+ oxidoreductase (deaminating) [mitochondria] | H2O + NAD+ + L-Glutamate ⇌ NADH + Ammonia + 2-Oxoglutarate + H+ | mitochondrial matrix | 1.4.1.3 | - | -